Cysteine and methionine metabolism in Gardnerella vaginalis
Subsystem of 2702.191 (emmamglass/PATHGENN), a genome-scale metabolic model of Gardnerella vaginalis. It holds 15 reactions and 19 genes.
The model file names no subsystems; reactions are grouped by the subsystem or pathway that their identifiers have in BiGG, VMH, KEGG or MetaCyc, so a group may be only a fragment of its pathway.
Gene identifiers with a prefix, such as gvg:HMPREF0421_20456, appear to be sequence matches in KEGG and can belong to other species.

reaction | equation | compartment | EC | gene rule | PMID
rxn00426_c: L-Serine hydro-lyase (deaminating) | L-Serine <-> Dehydroalanine + H2O | cytosol | 4.3.1.17 | gvg:HMPREF0421_20456 | -
rxn02228_c: 3-Mercaptolactate:NAD+ oxidoreductase | 3-Mercaptolactate + NAD <-> Mercaptopyruvate + NADH + H+ | cytosol | 1.1.1.27 | gvg:HMPREF0421_20527 or gvh:HMPREF9231_0845 | -
rxn34671_c: CGT | L-Glutamate + Mercaptopyruvate <-> 2-Oxoglutarate + L-Cysteine | cytosol | 2.6.1.1, 2.6.1.3 | gvh:HMPREF9231_1230 | -
rxn33740_c: L-Cysteate:2-oxoglutarate aminotransferase | L-Cysteate + 2-Oxoglutarate <-> 3-Sulfopyruvate + L-Glutamate | cytosol | 2.6.1.1 | gvh:HMPREF9231_1230 | -
rxn33295_c: 3-Sulfino-L-Alanine:2-Oxoglutarate Aminotransferase | 3-Sulfinoalanine + 2-Oxoglutarate <-> 3-Sulfinopyruvate + L-Glutamate | cytosol | 2.6.1.1 | gvh:HMPREF9231_1230 | -
rxn30734_c: 5'-methylthioadenosine nucleosidase | 5-Methylthioadenosine + H2O <-> 5-Methylthio-D-ribose + Adenine | cytosol | 3.2.2.16, 3.2.2.9 | gvg:HMPREF0421_20349 or gvg:HMPREF0421_20379 | -
rxn00143_c: S-Adenosyl-L-homocysteine homocysteinylribohydrolase | H2O + S-Adenosyl-homocysteine <-> S-Ribosylhomocysteine + Adenine | cytosol | 3.2.2.9 | gvg:HMPREF0421_20349 or gvg:HMPREF0421_20379 | -
rxn14169_c: S-(5-deoxy-D-ribos-5-yl)-L-homocysteine homocysteine-lyase[(4S)-4,5-dihydroxypentan-2,3-dione-forming] | S-Ribosylhomocysteine -> N-(3-Oxododecanoyl)homoserine lactone + Homocysteine | cytosol | 4.4.1.21 | gvg:HMPREF0421_20913 | -
rxn33400_c: ADENOSYLHOMOCYSTEINASE-RXN | S-Adenosyl-homocysteine + H2O <-> Homocysteine + Adenosine | cytosol | 3.3.1.1 | gvg:HMPREF0421_20382 | -
rxn35284_c: 5-Methyltetrahydropteroyltriglutamate---Homocysteine S-Methyltransferase | 5-Methyltetrahydropteroyltri-L-glutamate + Homocysteine -> Tetrahydropteroyltri-L-glutamate + L-Methionine | cytosol | 2.1.1.14 | gvh:HMPREF9231_0819 | -
rxn28979_c: Methionine Adenosyltransferase | H2O + ATP + L-Methionine -> Phosphate + PPi + S-Adenosyl-L-methionine + H+ | cytosol | 2.5.1.6 | gvh:HMPREF9231_0802 | -
rxn35283_c: DNA (cytosine-5-)-methyltransferase | S-Adenosyl-L-methionine + DNA cytosine <-> DNA 5-methylcytosine + S-Adenosyl-homocysteine + H+ | cytosol | 2.1.1.37 | ank:AnaeK_3948 or blau:DQQ01_14690 or mani:DP067_03585 or rto:RTO_14860 | -
rxn35345_c: 5-Methyltetrahydrofolate:L-homocysteine S-methyltransferase | Homocysteine + 5-Methyltetrahydrofolate <-> L-Methionine + Tetrahydrofolate | cytosol | 2.1.1.13 | daa:AKL17_2636 | -
rxn27109_c: Serine Acetyltransferase | Acetyl-CoA + L-Serine <-> CoA + O-Acetyl-L-serine | cytosol | 2.3.1.30 | gvh:HMPREF9231_0552 or mpl:Mpal_1220 | -
rxn32343_c: Cysteine Synthase | H2S + O-Acetyl-L-serine -> Acetate + L-Cysteine | cytosol | 2.5.1.47, 2.5.1.65 | gvh:HMPREF9231_0553 or pfla:Pflav_073950 | -

Genes: gvg:HMPREF0421_20382, ank:AnaeK_3948, blau:DQQ01_14690, mani:DP067_03585, rto:RTO_14860, gvg:HMPREF0421_20456, gvh:HMPREF9231_0553, pfla:Pflav_073950, gvg:HMPREF0421_20527, gvh:HMPREF9231_0845, gvg:HMPREF0421_20913, gvg:HMPREF0421_20349, gvg:HMPREF0421_20379, gvh:HMPREF9231_0552, mpl:Mpal_1220, gvh:HMPREF9231_0819, gvh:HMPREF9231_0802, daa:AKL17_2636, gvh:HMPREF9231_1230